TEST_PS_utrecht_gapfilled_RCH2-galactose (NJPBioInfoProjects/bf768_final_project_psimiae_database): Streptomycin biosynthesis
Organism: an organism or community that the file does not name
5 reactions and 1 gene.
The model file names no subsystems; reactions are grouped by the subsystem or pathway that their identifiers have in BiGG, VMH, KEGG or MetaCyc, so a group may be only a fragment of its pathway.

1. dTTP:alpha-D-glucose-1-phosphate thymidylyltransferase, EC 2.7.7.24
   Glucose-1-phosphate + TTP → PPi + dTDPglucose  (cytosol)
   Rhea 15228; KEGG R02328; MetaNetX MNXR99846, MNXR140045

2. dTDPglucose 4,6-hydro-lyase, EC 4.2.1.46
   dTDPglucose → H2O + dTDP-4-oxo-6-deoxy-D-glucose  (cytosol)
   Genes: PS417_01330
   Rhea 17224; KEGG R06513; MetaNetX MNXR104761

3. dTDP-4-dehydro-6-deoxy-D-glucose 3,5-epimerase, EC 5.1.3.13
   dTDP-4-oxo-6-deoxy-D-glucose → dTDP-4-oxo-L-rhamnose  (cytosol)
   Rhea 16972; KEGG R06514; MetaNetX MNXR104759

4. dTDP-6-deoxy-L-mannose:NADP+ 4-oxidoreductase, EC 1.1.1.133
   dTDP-4-oxo-L-rhamnose + H+ + NADPH → dTDP-rhamnose + NADP  (cytosol)
   Rhea 21799; KEGG R02777; MetaNetX MNXR139139, MNXR141963

5. ATP:D-glucose 6-phosphotransferase, EC 2.7.1.1, 2.7.1.2
   ATP + D-Glucose → H+ + D-glucose-6-phosphate + ADP  (cytosol)
   Rhea 17828; KEGG R00299; MetaNetX MNXR140070, MNXR100612